# Butanoate metabolism - Thermus thermophilus HB8
KEGG pathway ttj00650
Organism: Thermus thermophilus HB8 (Prokaryotes > Bacteria > Deinococcota > Thermus)
The steps and any description are KEGG's general ones. This genome's genes are matched to them by orthology.
Class: Metabolism > Carbohydrate metabolism

GABA (gamma-Aminobutyrate) shunt (module M00027, partly present):
Step 1: L-Glutamate => 4-Aminobutanoate. Reaction R00261. No gene is listed for this step.
Step 2: 4-Aminobutanoate <=> Succinate semialdehyde. 4-Aminobutanoate + 2-Oxoglutarate <=> Succinate semialdehyde + L-Glutamate (R01648, EC 2.6.1.19). Catalysed by 4-aminobutyrate aminotransferase: TTHA0862.
Step 3: Succinate semialdehyde => Succinate. Succinate semialdehyde + NAD+ + H2O <=> Succinate + NADH + H+ (R00713, EC 1.2.1.16). Catalysed by succinate-semialdehyde dehydrogenase / glutarate-semialdehyde dehydrogenase: TTHA0996. Alternatively: Succinate semialdehyde + NADP+ + H2O <=> Succinate + NADPH + H+ (R00714, EC 1.2.1.16, 1.2.1.79). Catalysed by succinate-semialdehyde dehydrogenase / glutarate-semialdehyde dehydrogenase: TTHA0996.

Ketone body biosynthesis, acetyl-CoA => acetoacetate/3-hydroxybutyrate/acetone (module M00088, partly present):
Step 1: Acetyl-CoA <=> Acetoacetyl-CoA. 2 Acetyl-CoA <=> CoA + Acetoacetyl-CoA (R00238, EC 2.3.1.9). Catalysed by acetyl-CoA C-acetyltransferase: TTHA0559.
Step 2: Acetoacetyl-CoA + Acetyl-CoA => (S)-3-Hydroxy-3-methylglutaryl-CoA. Reaction R01978. No gene is listed for this step.
Step 3: (S)-3-Hydroxy-3-methylglutaryl-CoA => Acetoacetate + Acetyl-CoA. (S)-3-Hydroxy-3-methylglutaryl-CoA <=> Acetyl-CoA + Acetoacetate (R01360, EC 4.1.3.4). Catalysed by hydroxymethylglutaryl-CoA lyase: TTHA1526.
Step 4: Acetoacetate <=> (R)-3-Hydroxybutanoate. (R)-3-Hydroxybutanoate + NAD+ <=> Acetoacetate + NADH + H+ (R01361, EC 1.1.1.30). Catalysed by 3-hydroxybutyrate dehydrogenase: TTHA0693.
Step 5: From the product of step 3: Acetoacetate => Acetone. Reaction R01366. No gene is listed for this step.

Further reactions:
- Propan-2-ol <=> Acetone. Propan-2-ol + NAD+ <=> Acetone + NADH + H+ (R10703, EC 1.1.1.-). Catalysed by alcohol dehydrogenase: TTHA0400.
- Succinate <=> Fumarate. Quinone + Succinate <=> Hydroquinone + Fumarate (R02164, EC 1.3.5.1). Catalysed by succinate dehydrogenase flavoprotein subunit: TTHA1454; succinate dehydrogenase iron-sulfur subunit: TTHA1453; succinate dehydrogenase cytochrome b subunit: TTHA1456; succinate dehydrogenase membrane anchor subunit: TTHA1455.
- Pyruvate => (S)-2-Acetolactate. (S)-2-Acetolactate + CO2 <=> 2 Pyruvate (R00226, EC 2.2.1.6). Catalysed by acetolactate synthase I/II/III large subunit: TTHA1213; acetolactate synthase I/III small subunit: TTHA1212.
- Pyruvate => Acetyl-CoA. 2 Reduced ferredoxin + Acetyl-CoA + CO2 + 2 H+ <=> 2 Oxidized ferredoxin + Pyruvate + CoA (R01196, EC 1.2.7.11). Catalysed by 2-oxoglutarate/2-oxoacid ferredoxin oxidoreductase subunit alpha: TTHA1955; 2-oxoglutarate/2-oxoacid ferredoxin oxidoreductase subunit beta: TTHA1956.
- Butanal => Butanoyl-CoA. Butanal + CoA + NAD+ <=> Butanoyl-CoA + NADH + H+ (R01172, EC 1.2.1.10). Catalysed by acetaldehyde dehydrogenase: TTHB247.
- Butanoyl-CoA => Crotonoyl-CoA. Butanoyl-CoA + FAD <=> FADH2 + Crotonoyl-CoA (R01175, EC 1.3.8.1). Catalysed by butyryl-CoA dehydrogenase: TTHB022.
- Crotonoyl-CoA <=> (S)-3-Hydroxybutanoyl-CoA. (S)-3-Hydroxybutanoyl-CoA <=> Crotonoyl-CoA + H2O (R03026, EC 4.2.1.150). Catalysed by short-chain-enoyl-CoA hydratase: TTHA1434.
- (S)-3-Hydroxybutanoyl-CoA <=> Acetoacetyl-CoA. (S)-3-Hydroxybutanoyl-CoA + NAD+ <=> Acetoacetyl-CoA + NADH + H+ (R01975, EC 1.1.1.35). Catalysed by 3-hydroxyacyl-CoA dehydrogenase: TTHA0890.
- (S)-3-Hydroxybutanoyl-CoA <=> Acetoacetyl-CoA. (S)-3-Hydroxybutanoyl-CoA + NADP+ <=> Acetoacetyl-CoA + NADPH + H+ (R01976, EC 1.1.1.157). Catalysed by 3-hydroxybutyryl-CoA dehydrogenase: TTHA1262.
- 4-Hydroxybutanoic acid <=> 4-Hydroxybutyryl-CoA. 4-Hydroxybutanoic acid + Acetyl-CoA <=> 4-Hydroxybutyryl-CoA + Acetate (R05336, EC 2.8.3.-). Catalysed by 4-hydroxybutyrate CoA-transferase: TTHA1448.
